One subsystem of AGORA2 Escherichia coli TW10509, a genome-scale metabolic model of Escherichia coli TW10509, version 2.01: 30 reactions and 33 genes.

1. acyl-CoA dehydrogenase (Isobutiryl-CoA), EC 1.3.8.1
   2 isobutyryl-CoA(4-) + O2 -> 2 2-Methylprop-2-enoyl-CoA + 2 H2O  (cytosol)
   Genes: ERFG_RS08740
   MetaNetX MNXR428

2. dihydroxy-acid dehydratase (2,3-dihydroxy-3-methylbutanoate), EC 4.2.1.9
   (R)-2,3-Dihydroxy-3-methylbutanoate -> 3-methyl-2-oxobutanoate + H2O  (cytosol)
   Genes: 656449.3.4928.peg
   MetaNetX MNXR68691

3. 3-methyl-2-oxobutanoate synthase, EC 2.3.3.13, 4.1.3.12
   3-Carboxy-3-hydroxy-4-methylpentanoate + CoA + H+ <-> 3-methyl-2-oxobutanoate + Acetyl-CoA + H2O  (cytosol)
   Genes: 656449.3.3565.peg
   MetaNetX MNXR3135

4. Valine Transaminase, EC 2.6.1.42, 2.6.1.6
   2-Oxoglutarate + L-valine <-> 3-methyl-2-oxobutanoate + L-glutamate  (cytosol)
   Genes: 656449.3.4927_18.peg
   KEGG R01214; MetaNetX MNXR96230

5. Valine-pyruvate aminotransferase, reversible, EC 2.6.1.66
   Pyruvate + L-valine <-> 3-methyl-2-oxobutanoate + L-alanine  (cytosol)
   Genes: 656449.3.4270.peg
   MetaNetX MNXR5342

6. Isoleucine Transaminase, EC 2.6.1.42
   2-Oxoglutarate + L-isoleucine <-> 3-methyl-2-oxopentanoate + L-glutamate  (cytosol)
   Genes: 656449.3.4927_18.peg
   Rhea 24804; KEGG R02199; MetaNetX MNXR96228

7. 2-oxoisovalerate dehydrogenase (acylating; 3-methyl-2-oxopentanoate), EC 1.2.1.25
   3-methyl-2-oxopentanoate + CoA + NAD+ -> 2-methylbutanoyl-CoA(4-) + CO2 + NADH  (cytosol)
   MetaNetX MNXR79602

8. (S)-2-methylbutanoyl-CoA:oxygen 2,3-oxidoreductase, EC 1.3.8.1
   2 2-methylbutanoyl-CoA(4-) + O2 -> 2 2-methylcrotonoyl-CoA(4-) + 2 H2O  (cytosol)
   Genes: ERFG_RS08740
   MetaNetX MNXR79601

9. Leucine Transaminase, EC 2.6.1.42, 2.6.1.6, 2.6.1.67
   2-Oxoglutarate + L-leucine <-> 4-methyl-2-oxopentanoate + L-glutamate  (cytosol)
   Genes: 656449.3.4927_18.peg
   Rhea 18324; KEGG R01090; MetaNetX MNXR96229

10. 2-oxoisovalerate dehydrogenase (acylating; 4-methyl-2-oxopentaoate), EC 1.2.1.25
   4-methyl-2-oxopentanoate + CoA + NAD+ <-> CO2 + Isovaleryl-CoA + NADH  (cytosol)
   MetaNetX MNXR3955

11. 3 hydroxyisobutyrate dehydrogenase, EC 1.1.1.31
   3-hydroxy-2-methylpropanoate + NAD+ -> 2-methyl-3-oxopropanoate + H+ + NADH  (cytosol)
   Genes: ERFG_RS15265 or ERFG_RS19640 or ERFG_RS01360
   MetaNetX MNXR2960

12. (2R,3S)-3-methylmalate:NAD+ oxidoreductase
   D-erythro-3-Methylmalate + NAD+ -> 2-Oxobutanoate + CO2 + NADH  (cytosol)
   Genes: 656449.3.3566.peg

13. (S)-2-Aceto-2-hydroxybutanoate pyruvate-lyase (carboxylating), EC 2.2.1.6
   2-Oxobutanoate + Hydroxy ethyl Thiamin diphosphate <-> (S)-2-Aceto-2-hydroxybutanoate + Thiamine diphosphate  (cytosol)
   Genes: 656449.3.3561_7.peg or 656449.3.3562_6.peg or 656449.3.4152_6.peg or 656449.3.4153_7.peg or 656449.3.4925_6.peg or 656449.3.4926_7.peg
   MetaNetX MNXR79679

14. (S)-2-Aceto-2-hydroxybutanoate isomerase, EC 1.1.1.86, 5.4.99.3
   (S)-2-Aceto-2-hydroxybutanoate <-> (R)-3-Hydroxy-3-methyl-2-oxopentanoate  (cytosol)
   Genes: ERFG_RS01730
   MetaNetX MNXR76597

15. (R)-2,3-Dihydroxy-3-methylpentanoate:NADP+ oxidoreductase, EC 1.1.1.86
   (R)-2,3-Dihydroxy-3-methylpentanoate + NADP+ <-> (R)-3-Hydroxy-3-methyl-2-oxopentanoate + H+ + NADPH  (cytosol)
   Genes: ERFG_RS01730
   MetaNetX MNXR83171

16. ketol-acid reductoisomerase (2-Acetolactate), EC 1.1.1.86
   (S)-2-Aceto-2-hydroxybutanoate + H+ + NADPH <-> (R)-2,3-Dihydroxy-3-methylpentanoate + NADP+  (cytosol)
   Genes: 656449.3.4934.peg

17. Dihydroxy-acid dehydratase (2,3-dihydroxy-3-methylpentanoate), EC 4.2.1.9
   (R)-2,3-Dihydroxy-3-methylpentanoate -> 3-methyl-2-oxopentanoate + H2O  (cytosol)
   Genes: 656449.3.4928.peg
   MetaNetX MNXR79704

18. pyruvatethiamin diphosphate acetaldehydetransferase, EC 2.2.1.6
   H+ + Pyruvate + Thiamine diphosphate -> CO2 + Hydroxy ethyl Thiamin diphosphate  (cytosol)
   Genes: ((ERFG_RS01765 or ERFG_RS05215 or ERFG_RS07935) and (ERFG_RS07930 or ERFG_RS05220 or ERFG_RS01770)) or ERFG_RS08100
   MetaNetX MNXR73600

19. 2-Acetolactate pyruvate-lyase (carboxylating), EC 2.2.1.6
   (S)-2-Acetolactate + Thiamine diphosphate <-> Hydroxy ethyl Thiamin diphosphate + Pyruvate  (cytosol)
   Genes: 656449.3.3561_7.peg or 656449.3.3562_6.peg or 656449.3.4152_6.peg or 656449.3.4153_7.peg or 656449.3.4925_6.peg or 656449.3.4926_7.peg
   MetaNetX MNXR70454

20. Lipoamide synthase, EC 1.2.4.1
   S-Acetyldihydrolipoamide + Thiamine diphosphate -> Hydroxy ethyl Thiamin diphosphate + lipoamide  (cytosol)
   Genes: ERFG_RS08100
   MetaNetX MNXR79609

21. 3-isopropylmalate dehydrogenase (EC 1.1.1.85)
   3-Carboxy-2-hydroxy-4-methylpentanoate + NAD+ <-> 3-Carboxy-4-methyl-2-oxopentanoate + H+ + NADH  (cytosol)
   Genes: 656449.3.3566.peg
   MetaNetX MNXR3132

22. 2-Oxo-4-methyl-3-carboxypentanoate decarboxylation, EC 1.1.1.85
   3-Carboxy-4-methyl-2-oxopentanoate + H+ -> 4-methyl-2-oxopentanoate + CO2  (cytosol)
   MetaNetX MNXR3962

23. 3-isopropylmalate dehydratase, EC 4.2.1.33
   3-Carboxy-2-hydroxy-4-methylpentanoate <-> 2-Isopropylmaleate + H2O  (cytosol)
   Genes: 656449.3.3567_15.peg or 656449.3.3568_16.peg
   MetaNetX MNXR3134

24. 2-isopropylmalate hydratase, EC 4.2.1.33
   2-Isopropylmaleate + H2O <-> 3-Carboxy-3-hydroxy-4-methylpentanoate  (cytosol)
   Genes: 656449.3.3567_15.peg or 656449.3.3568_16.peg
   MetaNetX MNXR3133

25. ketol-acid reductoisomerase (2,3-dihydroxy-3-methylbutanoate), EC 1.1.1.86
   (R)-2,3-Dihydroxy-3-methylbutanoate + NADP+ <-> (S)-2-Acetolactate + H+ + NADPH  (cytosol)
   Genes: 656449.3.4934.peg
   MetaNetX MNXR69294

26. (S)-2-Acetolactate isomerase, EC 5.4.99.3, 1.1.1.86
   (S)-2-Acetolactate <-> 2-Oxo-3-hydroxyisovalerate  (cytosol)
   Genes: 656449.3.4934.peg
   MetaNetX MNXR74397

27. ketol-acid reductoisomerase (2,3-dihydroxy-3-methylbutanoate), EC 1.1.1.86
   (R)-2,3-Dihydroxy-3-methylbutanoate + NADP+ <-> 2-Oxo-3-hydroxyisovalerate + H+ + NADPH  (cytosol)
   Genes: 656449.3.4934.peg
   MetaNetX MNXR74267

28. 2-Methylacetyl-CoA thiolase, EC 2.3.1.16
   2-methylacetoacetyl-CoA(4-) + CoA -> Acetyl-CoA + Propanoyl-CoA  (cytosol)
   Genes: ERFG_RS01365 or ERFG_RS19645 or ERFG_RS19065 or ERFG_RS15270
   MetaNetX MNXR342

29. Methylmalonyl Coenzyme A Decarboxylase, EC 4.1.1.9
   H+ + (S)-methylmalonyl-CoA(5-) -> CO2 + Propanoyl-CoA  (cytosol)
   Genes: ERFG_RS22600
   MetaNetX MNXR74464

30. 3-oxoacid CoA-transferase (Succinyl-CoA: acetoacetate), EC 2.8.3.5
   Acetoacetate + Succinyl-CoA -> Acetoacetyl-CoA + Succinate  (cytosol)
   Genes: ERFG_RS15275 or ERFG_RS15280

Genes: ERFG_RS01730, 656449.3.3565.peg, 656449.3.3561_7.peg, 656449.3.3562_6.peg, 656449.3.4152_6.peg, 656449.3.4153_7.peg, 656449.3.4925_6.peg, 656449.3.4926_7.peg, ERFG_RS01765, ERFG_RS05215, ERFG_RS07935, ERFG_RS07930, ERFG_RS05220, ERFG_RS01770, ERFG_RS08100, ERFG_RS08740, 656449.3.4934.peg, 656449.3.4928.peg, ERFG_RS15265, ERFG_RS19640, ERFG_RS01360, 656449.3.4927_18.peg, 656449.3.3566.peg, 656449.3.3567_15.peg, 656449.3.3568_16.peg, ERFG_RS01365, ERFG_RS19645, ERFG_RS19065, ERFG_RS15270, ERFG_RS22600, ERFG_RS15275, ERFG_RS15280, 656449.3.4270.peg

Subsystem: Valine, leucine, and isoleucine metabolism